One subsystem of O_splanchnicus (behzadk/ParaGEM), a genome-scale metabolic model of an organism or community that the file does not name: 68 reactions and 29 genes.
The model file names no subsystems; reactions are grouped by the subsystem or pathway that their identifiers have in BiGG, VMH, KEGG or MetaCyc, so a group may be only a fragment of its pathway.

reaction | equation | compartment | EC | gene rule | PMID
Enterobacterial common antigen transferase (flippase, cytoplasm to periplasm) | Undecaprenyl-diphospho N-acetylglucosamine-N-acetylmannosaminuronate-N-acetamido-4,6-dideoxy-D-galactose [cytosol] -> Undecaprenyl-diphospho N-acetylglucosamine-N-acetylmannosaminuronate-N-acetamido-4,6-dideoxy-D-galactose [periplasm] | several | - | ADY33996_1 | -
Enterobacterial common antigen polymerase (periplasm) | 2 Undecaprenyl-diphospho N-acetylglucosamine-N-acetylmannosaminuronate-N-acetamido-4,6-dideoxy-D-galactose -> (enterobacterial common antigen)x2 undecaprenyl-diphosphate + H+ + Undecaprenyl diphosphate | periplasm | - | - | -
Enterobacterial common antigen polymerase (periplasm) | (enterobacterial common antigen)x2 undecaprenyl-diphosphate + Undecaprenyl-diphospho N-acetylglucosamine-N-acetylmannosaminuronate-N-acetamido-4,6-dideoxy-D-galactose -> (enterobacterial common antigen)x3 undecaprenyl-diphosphate + H+ + Undecaprenyl diphosphate | periplasm | - | - | -
Enterobacterial common antigen polymerase (periplasm) | (enterobacterial common antigen)x3 undecaprenyl-diphosphate + Undecaprenyl-diphospho N-acetylglucosamine-N-acetylmannosaminuronate-N-acetamido-4,6-dideoxy-D-galactose -> (enterobacterial common antigen)x4 undecaprenyl-diphosphate + H+ + Undecaprenyl diphosphate | periplasm | - | - | -
Enterobacterial common antigen (x4) O-antigen ligase (periplasm) | Core oligosaccharide lipid A + (enterobacterial common antigen)x4 undecaprenyl-diphosphate -> (enterobacterial common antigen)x4 core oligosaccharide lipid A + H+ + Undecaprenyl diphosphate | periplasm | - | - | -
Enterobacterial common antigen (x4) core oligosaccharide lipid A transport (periplasm to extracellular) | (enterobacterial common antigen)x4 core oligosaccharide lipid A [periplasm] -> (enterobacterial common antigen)x4 core oligosaccharide lipid A [extracellular space] | several | - | - | -
3-deoxy -D-manno-octulosonic -acid 8-phosphate synthase | D-Arabinose 5-phosphate + H2O + Phosphoenolpyruvate -> 3-Deoxy-D-manno-octulosonate 8-phosphate + Phosphate | cytosol | 2.5.1.55 | ADY31360_1 | -
3-deoxy-manno-octulosonate-8-phosphatase | H2O + 3-Deoxy-D-manno-octulosonate 8-phosphate -> 3-Deoxy-D-manno-2-octulosonate + Phosphate | cytosol | 3.1.3.45 | ADY31774_1 | -
3-deoxy-manno-octulosonate cytidylyltransferase | CTP + 3-Deoxy-D-manno-2-octulosonate -> CMP-3-deoxy-D-manno-octulosonate + Diphosphate | cytosol | 2.7.7.38 | ADY33497_1 | -
3-deoxy-D-manno-octulosonic acid transferase | CMP-3-deoxy-D-manno-octulosonate + 2,3,2'3'-Tetrakis(beta-hydroxymyristoyl)-D-glucosaminyl-1,6-beta-D-glucosamine 1,4'-bisphosphate -> CMP + H+ + KDO-lipid IV(A) | cytosol | 2.4.99.12 | ADY33207_1 | -
3-deoxy-D-manno-octulosonic acid transferase | CMP-3-deoxy-D-manno-octulosonate + KDO-lipid IV(A) -> CMP + H+ + KDO(2)-lipid IV(A) | cytosol | 2.4.99.13 | ADY33207_1 | -
Endotoxin Synthesis (lauroyl transferase) | Dodecanoyl-ACP (n-C12:0ACP) + KDO(2)-lipid IV(A) -> Acyl carrier protein + KDO(2)-lipid IV(A) with laurate | cytosol | 2.3.1.241 | - | -
UDP-N-acetylglucosamine acyltransferase | (R)-3-Hydroxytetradecanoyl-[acyl-carrier protein] + UDP-N-acetyl-D-glucosamine <-> Acyl carrier protein + UDP-3-O-(3-hydroxytetradecanoyl)-N-acetylglucosamine | cytosol | 2.3.1.129 | ADY31650_1 or ADY32909_1 or (ADY31650_1 and ADY33941_1) | -
UDP-2-N-acetylglucose-2,3-diamine acyltransferase | (R)-3-Hydroxytetradecanoyl-[acyl-carrier protein] + UDP-2-N-acetylglucose-2,3-diamine <-> Acyl carrier protein + H+ + UDP-3-N-(3-hydroxytetradecanoyl)-2-N-acetylglucosediamine | cytosol | - | ADY31650_1 or ADY32909_1 | -
UDP-3-N-2-N-acetylglucosediamine deacetylase | H2O + UDP-3-N-(3-hydroxytetradecanoyl)-2-N-acetylglucosediamine -> Acetate + UDP-3-N-(3-hydroxytetradecanoyl)-glucose-2,3-diamine | cytosol | - | - | -
UDP-3-N-(3-hydroxymyristoyl)glucosediamine 2-N-acyltransferase | (R)-3-Hydroxytetradecanoyl-[acyl-carrier protein] + UDP-3-N-(3-hydroxytetradecanoyl)-glucose-2,3-diamine -> Acyl carrier protein + H+ + UDP-2,3-bis(3-hydroxytetradecanoyl)glucosediamine | cytosol | - | ADY32911_1 | -
Lipid A disaccaride synthase (glucosediaminyl) | 2,3-Bis(3-hydroxytetradecanoyl)-beta-D-glucosediamine 1-phosphate + UDP-2,3-bis(3-hydroxytetradecanoyl)glucosediamine -> H+ + UDP + Lipid A Disaccharide (glucosediaminyl) | cytosol | - | ADY31424_1 | -
Tetraacyldisaccharide 4'kinase (glucosediaminyl) | ATP + Lipid A Disaccharide (glucosediaminyl) -> ADP + H+ + 2,3,2'3'-Tetrakis(beta-hydroxymyristoyl)-D-glucosaminyl-1,6-beta-D-glucosediaminyl 1,4'-bisphosphate | cytosol | - | ADY34065_1 | -
3-deoxy-D-manno-octulosonic acid transferase (glucosediaminyl) | CMP-3-deoxy-D-manno-octulosonate + 2,3,2'3'-Tetrakis(beta-hydroxymyristoyl)-D-glucosaminyl-1,6-beta-D-glucosediaminyl 1,4'-bisphosphate -> CMP + H+ + KDO-lipid IV(A) (glucosediaminyl) | cytosol | - | ADY33207_1 | -
3-deoxy-D-manno-octulosonic acid transferase (glucosediaminyl) | CMP-3-deoxy-D-manno-octulosonate + KDO-lipid IV(A) (glucosediaminyl) -> CMP + H+ + KDO(2)-lipid IV(A) (glucosediaminyl) | cytosol | - | ADY33207_1 | -
Endotoxin Synthesis (lauroyl transferase) (glucosediaminyl) | Dodecanoyl-ACP (n-C12:0ACP) + KDO(2)-lipid IV(A) (glucosediaminyl) -> Acyl carrier protein + KDO(2)-lipid IV(A) with laurate (glucosediaminyl) | cytosol | - | - | -
Endotoxin Synthesis (myristoyl transferase) (glucosediaminyl) | Myristoyl-ACP (n-C14:0ACP) + KDO(2)-lipid IV(A) with laurate (glucosediaminyl) -> Acyl carrier protein + KDO(2)-lipid (A) (glucosediaminyl) | cytosol | - | - | -
Heptosyltransferase I (LPS core synthesis) (glucosediaminyl) | ADP-L-glycero-D-manno-heptose + KDO(2)-lipid (A) (glucosediaminyl) -> ADP + H+ + Heptosyl-kdo2-lipidA (glucosediaminyl) | cytosol | - | - | -
Heptosyltransferase II (LPS core synthesis) (glucosediaminyl) | ADP-L-glycero-D-manno-heptose + Heptosyl-kdo2-lipidA (glucosediaminyl) -> ADP + H+ + Heptosyl-heptosyl-kdo2-lipidA (glucosediaminyl) | cytosol | - | ADY34502_1 | -
Glucosyltransferase (LPS core synthesis) (glucosediamine) (glucosyl-(1->4Hep1)-heptosyl-(1->3)-heptosyl-(1->5)-kdo2-lipidA) | UDPglucose + Heptosyl-heptosyl-kdo2-lipidA (glucosediaminyl) -> H+ + UDP + Glucosyl-heptosyl-heptosyl-kdo2-lipidA (glucosediamine) | cytosol | - | ADY34495_1 | -
Heptosyltransferase (LPS core synthesis) (glucosediamine) (heptosyl-(1->3Hep2)-glucosyl-(1->4Hep1)-heptosyl-(1->3)-heptosyl-(1->5)-kdo2-lipidA) | ADP-L-glycero-D-manno-heptose + Glucosyl-heptosyl-heptosyl-kdo2-lipidA (glucosediamine) -> ADP + H+ + Heptosyl-glucosyl-heptosyl-heptosyl-kdo2-lipidA (glucosediamine) | cytosol | - | - | -
Geobacter metallireucens modelified lipid A transport via ABC system (periplasm) | ATP [cytosol] + H2O [cytosol] + Heptosyl-glucosyl-heptosyl-heptosyl-kdo2-lipidA (glucosediamine) [cytosol] -> ADP [cytosol] + H+ [cytosol] + Phosphate [cytosol] + Heptosyl-glucosyl-heptosyl-heptosyl-kdo2-lipidA (glucosediamine) [periplasm] | several | - | ADY31988_1 | -
4-amino-4-deoxy-L-arabinotransferase (LPS lipid A modification, periplasmic face of membrane)) | Undecaprenyl phosphate-4-amino-4-deoxy-L-arabinose + Heptosyl-glucosyl-heptosyl-heptosyl-kdo2-lipidA (glucosediamine) -> Undecaprenyl phosphate + 4-Amino-4-deoxy-L-arabinose modified core oligosaccharide lipid A (G. metallireducens, variant 2) | periplasm | - | ADY31225_1 | -
G. metallireducens core lipid A transport via ABC system (periplasm to extracellular) | ATP [cytosol] + H2O [cytosol] + 4-Amino-4-deoxy-L-arabinose modified core oligosaccharide lipid A (G. metallireducens, variant 2) [periplasm] -> ADP [cytosol] + H+ [cytosol] + Phosphate [cytosol] + 4-Amino-4-deoxy-L-arabinose modified core oligosaccharide lipid A (G. metallireducens, variant 2) [extracellular space] | several | - | - | -
Undecaprenyl phosphate transport (cytoplasm to periplasm) | Undecaprenyl phosphate [periplasm] -> Undecaprenyl phosphate [cytosol] | several | - | - | -
UDP-N-2,N-3-di-(3-hydroxyacyl)glucosediamine pyrophosphatase | H2O + UDP-2,3-bis(3-hydroxytetradecanoyl)glucosediamine -> 2 H+ + UMP + 2,3-Bis(3-hydroxytetradecanoyl)-beta-D-glucosediamine 1-phosphate | cytosol | - | ADY33263_1 | -
UDP-3-O-acetylglucosamine deacetylase | H2O + UDP-3-O-(3-hydroxytetradecanoyl)-N-acetylglucosamine -> Acetate + UDP-3-O-(3-hydroxytetradecanoyl)-D-glucosamine | cytosol | 3.5.1.108 | ADY32910_1 | -
UDP-3-O-(3-hydroxymyristoyl)glucosamine acyltransferase | (R)-3-Hydroxytetradecanoyl-[acyl-carrier protein] + UDP-3-O-(3-hydroxytetradecanoyl)-D-glucosamine -> Acyl carrier protein + H+ + UDP-2,3-bis(3-hydroxytetradecanoyl)glucosamine | cytosol | 2.3.1.191 | ADY32911_1 | -
Lipid A disaccaride synthase | 2,3-Bis(3-hydroxytetradecanoyl)-beta-D-glucosaminyl 1-phosphate + UDP-2,3-bis(3-hydroxytetradecanoyl)glucosamine -> H+ + Lipid A Disaccharide + UDP | cytosol | 2.4.1.182 | ADY31424_1 | -
Tetraacyldisaccharide 4'kinase | ATP + Lipid A Disaccharide -> ADP + H+ + 2,3,2'3'-Tetrakis(beta-hydroxymyristoyl)-D-glucosaminyl-1,6-beta-D-glucosamine 1,4'-bisphosphate | cytosol | 2.7.1.130 | ADY34065_1 | -
UDP-sugar hydrolase | H2O + UDP-2,3-bis(3-hydroxytetradecanoyl)glucosamine -> 2 H+ + 2,3-Bis(3-hydroxytetradecanoyl)-beta-D-glucosaminyl 1-phosphate + UMP | cytosol | 3.6.1.54 | ADY33263_1 or ADY34332_1 | -
Endotoxin Synthesis (myristoyl transferase) | KDO(2)-lipid IV(A) with laurate + Myristoyl-ACP (n-C14:0ACP) -> Acyl carrier protein + KDO(2)-lipid (A) | cytosol | 2.3.1.243 | - | -
Heptosyltransferase I (LPS core synthesis) | ADP-L-glycero-D-manno-heptose + KDO(2)-lipid (A) -> ADP + H+ + Heptosyl-kdo2-lipidA | cytosol | 2.4 | ADY34088_1 | -
Heptosyltransferase II (LPS core synthesis) | ADP-L-glycero-D-manno-heptose + Heptosyl-kdo2-lipidA -> ADP + H+ + Heptosyl-heptosyl-kdo2-lipidA | cytosol | 2 | ADY34088_1 or ADY34502_1 | -
Glucosyltransferase (LPS core synthesis) (glucosyl-(1->4Hep1)-heptosyl-(1->3)-heptosyl-(1->5)-kdo2-lipidA) | Heptosyl-heptosyl-kdo2-lipidA + UDPglucose -> H+ + UDP + Glucosyl-heptosyl-heptosyl-kdo2-lipidA | cytosol | - | ADY34495_1 | -
Heptosyltransferase (LPS core synthesis) (heptosyl-(1->3Hep2)-glucosyl-(1->4Hep1)-heptosyl-(1->3)-heptosyl-(1->5)-kdo2-lipidA) | ADP-L-glycero-D-manno-heptose + Glucosyl-heptosyl-heptosyl-kdo2-lipidA -> ADP + H+ + Heptosyl-glucosyl-heptosyl-heptosyl-kdo2-lipidA | cytosol | - | - | -
Geobacter metallireucens modelified lipid A transport via ABC system (periplasm) | ATP [cytosol] + H2O [cytosol] + Heptosyl-glucosyl-heptosyl-heptosyl-kdo2-lipidA [cytosol] -> ADP [cytosol] + H+ [cytosol] + Phosphate [cytosol] + Heptosyl-glucosyl-heptosyl-heptosyl-kdo2-lipidA [periplasm] | several | - | ADY31988_1 | -
4-amino-4-deoxy-L-arabinotransferase (LPS lipid A modification, periplasmic face of membrane)) | Undecaprenyl phosphate-4-amino-4-deoxy-L-arabinose + Heptosyl-glucosyl-heptosyl-heptosyl-kdo2-lipidA -> Undecaprenyl phosphate + 4-Amino-4-deoxy-L-arabinose modified core oligosaccharide lipid A (G. metallireducens, variant 1) | periplasm | - | ADY31225_1 | -
G. metallireducens core lipid A transport via ABC system (periplasm to extracellular) | ATP [cytosol] + H2O [cytosol] + 4-Amino-4-deoxy-L-arabinose modified core oligosaccharide lipid A (G. metallireducens, variant 1) [periplasm] -> ADP [cytosol] + H+ [cytosol] + Phosphate [cytosol] + 4-Amino-4-deoxy-L-arabinose modified core oligosaccharide lipid A (G. metallireducens, variant 1) [extracellular space] | several | - | - | -
LPS heptose kinase I (LPS core synthesis) | ATP + Heptosyl-heptosyl-kdo2-lipidA -> ADP + H+ + Phospho-heptosyl-heptosyl-kdo2-lipidA | cytosol | - | - | -
Heptosyltransferase III (LPS core synthesis) | ADP-L-glycero-D-manno-heptose + Phospho-heptosyl-heptosyl-kdo2-lipidA -> ADP + H+ + Heptosyl-phospho-heptosyl-heptosyl-kdo2-lipidA | cytosol | - | - | -
LPS heptose kinase II (LPS core synthesis) | ATP + Heptosyl-phospho-heptosyl-heptosyl-kdo2-lipidA -> ADP + H+ + Phospho-heptosyl-phospho-heptosyl-heptosyl-kdo2-lipidA | cytosol | - | - | -
3-deoxy-D-manno-octulosonic acid transferase III (LPS core biosynthesis) | CMP-3-deoxy-D-manno-octulosonate + Phospho-heptosyl-phospho-heptosyl-heptosyl-kdo2-lipidA -> CMP + H+ + Kdo-phospho-heptosyl-phospho-heptosyl-heptosyl-kdo2-lipidA | cytosol | - | - | -
Rhamnosyltransferase I (LPS core biosynthesis) | DTDP-L-rhamnose + Kdo-phospho-heptosyl-phospho-heptosyl-heptosyl-kdo2-lipidA -> DTDP + H+ + Inner core oligosaccharide lipid A (E coli) | cytosol | - | - | -
Glucosyltransferase I (LPS core synthesis) | Inner core oligosaccharide lipid A (E coli) + UDPglucose -> Glucosyl-inner core oligosaccharide lipid A + H+ + UDP | cytosol | - | - | -
Galactosyltransferase I (LPS core synthesis) | Glucosyl-inner core oligosaccharide lipid A + UDPglucose -> Galactosyl-glucosyl-inner core oligosaccharide lipid A + H+ + UDP | cytosol | - | - | -
Glucosyltransferase II (LPS core synthesis) | Galactosyl-glucosyl-inner core oligosaccharide lipid A + UDPglucose -> Glucosyl-galactosyl-glucosyl-inner core oligosaccharide lipid A + H+ + UDP | cytosol | - | - | -
Glucosyltransferase III (LPS core synthesis) | Glucosyl-galactosyl-glucosyl-inner core oligosaccharide lipid A + UDPglucose -> Glucosyl-glucosyl-galactosyl-glucosyl-inner core oligosaccharide lipid A + H+ + UDP | cytosol | - | - | -
Heptosyltransferase IV (LPS core synthesis) | ADP-L-glycero-D-manno-heptose + Glucosyl-glucosyl-galactosyl-glucosyl-inner core oligosaccharide lipid A -> ADP + Core oligosaccharide lipid A + H+ | cytosol | 2.4.1.56 | - | -
Core oligosaccharide lipid A transport via ABC system (periplasm) | ATP [cytosol] + Core oligosaccharide lipid A [cytosol] + H2O [cytosol] -> ADP [cytosol] + H+ [cytosol] + Phosphate [cytosol] + Core oligosaccharide lipid A [periplasm] | several | - | ADY32938_1 | -
Core oligosaccharide lipid A transport via vector (periplasm to extracellular) | Core oligosaccharide lipid A [periplasm] -> Core oligosaccharide lipid A [extracellular space] | several | - | - | -
Lipid A transport via ABC system (periplasm) | ATP [cytosol] + H2O [cytosol] + KDO(2)-lipid (A) [cytosol] -> ADP [cytosol] + H+ [cytosol] + Phosphate [cytosol] + KDO(2)-lipid (A) [periplasm] | several | - | ADY31988_1 or ADY32938_1 | -
Lipid A transport via vector (periplasm to extracellular) | KDO(2)-lipid (A) [periplasm] -> KDO(2)-lipid (A) [extracellular space] | several | - | - | -
Sedoheptulose 7-phosphate isomerase | Sedoheptulose 7-phosphate -> D-Glycero-D-manno-heptose 7-phosphate | cytosol | 5.3.1.28 | ADY33266_1 | -
D-glycero-D-manno-heptose 7-phosphate kinase | ATP + D-Glycero-D-manno-heptose 7-phosphate -> ADP + D-Glycero-D-manno-heptose 1,7-bisphosphate + H+ | cytosol | - | ADY32402_1 or ADY33085_1 | -
D-glycero-D-manno-heptose 1,7-bisphosphate phosphatase | D-Glycero-D-manno-heptose 1,7-bisphosphate + H2O -> D-Glycero-D-manno-heptose 1-phosphate + Phosphate | cytosol | - | ADY31734_1 | -
D-glycero-D-manno-hepose 1-phosphate adenyltransferase | ATP + D-Glycero-D-manno-heptose 1-phosphate + H+ -> ADP-D-glycero-D-manno-heptose + Diphosphate | cytosol | 2.7.7.70 | ADY32402_1 or ADY33085_1 | -
ADP-D-glycero-D-manno-heptose epimerase | ADP-D-glycero-D-manno-heptose -> ADP-L-glycero-D-manno-heptose | cytosol | 5.1.3.20 | - | -
UDP-N-acetylglucosamine 3-dehydrogenase, NAD-dependent | NAD+ + UDP-N-acetyl-D-glucosamine <-> H+ + NADH + UDP-2-acetamido-2-deoxy-alpha-D-ribo-hexopyranos-3-ulose | cytosol | - | ADY33747_1 | -
UDP-2-acetamido-2-deoxy-alpha-D-ribo-hexopyranos-3-ulose 3-aminotransferase | L-Glutamate + UDP-2-acetamido-2-deoxy-alpha-D-ribo-hexopyranos-3-ulose <-> 2-Oxoglutarate + UDP-2-N-acetylglucose-2,3-diamine | cytosol | - | ADY32031_1 | -
UDP-4''-ketopentose:UDP-4-amino-4-deoxy-L-arabinose aminotransferase | L-Glutamate + UDP-4-keto-pyranose <-> 2-Oxoglutarate + Uridine 5''-diphospho-{beta}-4-deoxy-4-amino-L-arabinose | cytosol | 2.6.1.87 | ADY31232_1 or ADY32013_1 or ADY32048_1 | -
UDP-glucuronate C-4'' decarboxylase | NAD+ + UDP-D-glucuronate -> CO2 + NADH + UDP-4-keto-pyranose | cytosol | 1.1.1.305 | - | -
Transport (cytoplasm to periplasm) | Undecaprenyl phosphate-4-amino-4-deoxy-L-arabinose [cytosol] -> Undecaprenyl phosphate-4-amino-4-deoxy-L-arabinose [periplasm] | several | - | - | -

Subsystem: Lipopolysaccharide Biosynthesis / Recycling